A KEGG organism pathway
Organism: Rhagoletis zephyria (snowberry fruit fly) (Eukaryotes > Animals > Insects > Diptera)
Genes are placed on KEGG's reference pathway by orthology. The organism may not use every step.

Reaction sequence 1
1. Oxaloacetate + Acetyl-CoA => Citrate. Citrate + CoA <=> Acetyl-CoA + H2O + Oxaloacetate (R00351, EC 2.3.3.1). Catalysed by citrate synthase: kdn (108359922), 108364246.
2. Citrate => Isocitrate. Citrate <=> cis-Aconitate + H2O (R01325, EC 4.2.1.3). Catalysed by aconitate hydratase: 108358546, 108365122, LOC108367319 (108367319), LOC108367673 (108367673), LOC108369364 (108369364). Then: Isocitrate <=> cis-Aconitate + H2O (R01900, EC 4.2.1.3). Catalysed by aconitate hydratase: 108358546, 108365122, LOC108367319, LOC108367673, LOC108369364. Alternatively: Citrate <=> Isocitrate (R01324, EC 4.2.1.3). Catalysed by aconitate hydratase: 108358546, 108365122, LOC108367319, LOC108367673, LOC108369364.
3. Isocitrate => 2-Oxoglutarate. Isocitrate + NADP+ <=> Oxalosuccinate + NADPH + H+ (R01899, EC 1.1.1.42). Catalysed by isocitrate dehydrogenase: 108377726, 108377728, 108378806, 108380227. Then: Oxalosuccinate <=> 2-Oxoglutarate + CO2 (R00268, EC 1.1.1.42). Catalysed by isocitrate dehydrogenase: 108377726, 108377728, 108378806, 108380227. Alternatively: Isocitrate + NADP+ <=> 2-Oxoglutarate + CO2 + NADPH + H+ (R00267, EC 1.1.1.42). Catalysed by isocitrate dehydrogenase: 108377726, 108377728, 108378806, 108380227. Alternatively: Isocitrate + NAD+ <=> 2-Oxoglutarate + CO2 + NADH + H+ (R00709, EC 1.1.1.41). Catalysed by isocitrate dehydrogenase (NAD+): Idh3a (108363174), 108366884, Idh3b (108371970), 108373216, 108376050, Idh3g (108378065).

Further reactions
- 3-Methyl-2-oxobutanoic acid <=> L-Valine. L-Valine + 2-Oxoglutarate <=> 3-Methyl-2-oxobutanoic acid + L-Glutamate (R01214, EC 2.6.1.42). Catalysed by branched-chain amino acid aminotransferase: 108354011, Bcat (108373397).
- (S)-3-Methyl-2-oxopentanoic acid <=> L-Isoleucine. L-Isoleucine + 2-Oxoglutarate <=> (S)-3-Methyl-2-oxopentanoic acid + L-Glutamate (R02199, EC 2.6.1.42). Catalysed by branched-chain amino acid aminotransferase: 108354011, Bcat.
- N-Acetylornithine => L-Ornithine. N-Acetylornithine + H2O <=> Acetate + L-Ornithine (R00669, EC 3.5.1.14). Catalysed by aminoacylase: 108364405, 108374913, 108374915, 108380894.
- 2-Oxoglutarate <=> L-Glutamate. L-Alanine + 2-Oxoglutarate <=> Pyruvate + L-Glutamate (R00258, EC 2.6.1.2). Catalysed by alanine transaminase: 108373102, 108379119, 108381728.
- Links 2-Oxoglutarate + L-Phenylalanine and L-Glutamate + Phenylpyruvate. L-Phenylalanine + 2-Oxoglutarate <=> Phenylpyruvate + L-Glutamate (R00694, EC 2.6.1.1). Catalysed by aspartate aminotransferase, cytoplasmic: Got1 (108371149); aspartate aminotransferase, mitochondrial: Got2 (108377765), 108379703, 108381005.
- Links 2-Oxoglutarate + L-Tyrosine and L-Glutamate + 3-(4-Hydroxyphenyl)pyruvate. L-Tyrosine + 2-Oxoglutarate <=> 3-(4-Hydroxyphenyl)pyruvate + L-Glutamate (R00734, EC 2.6.1.1). Catalysed by aspartate aminotransferase, cytoplasmic: Got1; aspartate aminotransferase, mitochondrial: Got2, 108379703, 108381005.
- 2-Oxoglutarate => Succinyl-CoA. 2-Oxoglutarate + CoA + NAD+ <=> Succinyl-CoA + CO2 + NADH + H+ (R08549, EC 1.2.1.105). Catalysed by 2-oxoglutarate dehydrogenase E1 component: 108365435, 108366024, 108377908; dihydrolipoyl dehydrogenase: 108375054; 2-oxoglutarate dehydrogenase E2 component (dihydrolipoamide succinyltransferase): 108362318.
- 2-Oxoadipate => Glutaryl-CoA. 2-Oxoadipate + CoA + NAD+ <=> Glutaryl-CoA + CO2 + NADH + H+ (R01933, EC 1.2.1.-). Catalysed by dihydrolipoyl dehydrogenase: 108375054; 2-oxoglutarate dehydrogenase E2 component (dihydrolipoamide succinyltransferase): 108362318; 2-oxoadipate dehydrogenase E1 component: 108382027.
- Pyruvate => Acetyl-CoA. Pyruvate + CoA + NAD+ <=> Acetyl-CoA + CO2 + NADH + H+ (R00209, EC 1.2.1.104). Catalysed by pyruvate dehydrogenase E1 component subunit alpha: 108361538, 108361546, 108379514, 108380795; pyruvate dehydrogenase E1 component subunit beta: Pdhb (108365191), 108367676, 108377958, 108382405; dihydrolipoyl dehydrogenase: 108375054; pyruvate dehydrogenase E2 component (dihydrolipoyllysine-residue acetyltransferase): muc (108373179).
- 3-Methyl-2-oxobutanoic acid => 2-Methylpropanoyl-CoA. 3-Methyl-2-oxobutanoic acid + CoA + NAD+ <=> 2-Methylpropanoyl-CoA + CO2 + NADH + H+ (R01210, EC 1.2.1.25). Catalysed by 2-oxoisovalerate dehydrogenase E1 component subunit alpha: BckdhA (108375488), 108377276; 2-oxoisovalerate dehydrogenase E1 component subunit beta: BckdhB (108368987); dihydrolipoyl dehydrogenase: 108375054; 2-oxoisovalerate dehydrogenase E2 component (dihydrolipoyl transacylase): Dbct (108376480).
- 2-Oxobutanoate <=> (S)-2-Aminobutanoate. (S)-2-Aminobutanoate + 2-Oxoglutarate <=> 2-Oxobutanoate + L-Glutamate (R10991, EC 2.6.1.42). Catalysed by branched-chain amino acid aminotransferase: 108354011, Bcat.
- 2-Oxobutanoate <=> (S)-2-Aminobutanoate. L-Alanine + 2-Oxobutanoate <=> Pyruvate + (S)-2-Aminobutanoate (R10992, EC 2.6.1.44). Catalysed by alanine-glyoxylate transaminase / (R)-3-amino-2-methylpropionate-pyruvate transaminase: 108373719, 108379209.
- (S)-3-Methyl-2-oxopentanoic acid => (S)-2-Methylbutanoyl-CoA. (S)-3-Methyl-2-oxopentanoic acid + CoA + NAD+ <=> (S)-2-Methylbutanoyl-CoA + CO2 + NADH + H+ (R03171, EC 1.2.1.25). Catalysed by 2-oxoisovalerate dehydrogenase E1 component subunit alpha: BckdhA, 108377276; 2-oxoisovalerate dehydrogenase E1 component subunit beta: BckdhB; dihydrolipoyl dehydrogenase: 108375054; 2-oxoisovalerate dehydrogenase E2 component (dihydrolipoyl transacylase): Dbct.
- Oxaloacetate <=> L-Aspartate. L-Aspartate + 2-Oxoglutarate <=> Oxaloacetate + L-Glutamate (R00355, EC 2.6.1.1). Catalysed by aspartate aminotransferase, cytoplasmic: Got1; aspartate aminotransferase, mitochondrial: Got2, 108379703, 108381005.
- 4-Methyl-2-oxopentanoate <=> L-Leucine. L-Leucine + 2-Oxoglutarate <=> 4-Methyl-2-oxopentanoate + L-Glutamate (R01090, EC 2.6.1.42). Catalysed by branched-chain amino acid aminotransferase: 108354011, Bcat.
- 4-Methyl-2-oxopentanoate => 3-Methylbutanoyl-CoA. 4-Methyl-2-oxopentanoate + CoA + NAD+ <=> 3-Methylbutanoyl-CoA + CO2 + NADH + H+ (R01651, EC 1.2.1.25). Catalysed by 2-oxoisovalerate dehydrogenase E1 component subunit alpha: BckdhA, 108377276; 2-oxoisovalerate dehydrogenase E1 component subunit beta: BckdhB; dihydrolipoyl dehydrogenase: 108375054; 2-oxoisovalerate dehydrogenase E2 component (dihydrolipoyl transacylase): Dbct.
- L-Alanine <=> Pyruvate. L-Alanine + Glyoxylate <=> Pyruvate + Glycine (R00369, EC 2.6.1.44). Catalysed by alanine-glyoxylate transaminase / (R)-3-amino-2-methylpropionate-pyruvate transaminase: 108373719, 108379209; alanine-glyoxylate transaminase / serine-glyoxylate transaminase / serine-pyruvate transaminase: Agxt (108369290).
- Links 2-Oxo-5-methylthiopentanoic acid and Homomethionine. 2-Oxo-5-methylthiopentanoic acid + L-Amino acid <=> Homomethionine + 2-Oxo acid (R08622, EC 2.6.1.-). Catalysed by branched-chain amino acid aminotransferase: 108354011, Bcat.
- Links 2-Oxo-6-methylthiohexanoic acid and Dihomomethionine. 2-Oxo-6-methylthiohexanoic acid + L-Amino acid <=> Dihomomethionine + 2-Oxo acid (R08626, EC 2.6.1.-). Catalysed by branched-chain amino acid aminotransferase: 108354011, Bcat.

The pathway described above: 2-Oxocarboxylic acid metabolism - Rhagoletis zephyria (snowberry fruit fly)
KEGG pathway rze01210
Class: Pathway map

2-Oxocarboxylic acids, also called 2-oxo acids and alpha-keto acids, are the most elementary set of metabolites that includes pyruvate (2-oxopropanoate), 2-oxobutanoate, oxaloacetate (2-oxosuccinate) and 2-oxoglutarate. This diagram illustrates the architecture of chain extension and modification reaction modules for 2-oxocarboxylic acids. The chain extension module RM001 is a tricarboxylic pathway where acetyl-CoA derived carbon is used to extend the chain length by one. The chain modification modules RM002 (including RM032) and RM033, together with a reductive amination step (RC00006 or RC00036), generate basic and branched-chain amino acids, respectively. The modification module RM030 is used in the biosynthesis of glucosinolates, a class of plant secondary metabolites, for conversion to oxime followed by addition of thio-glucose moiety. Furthermore, the chain extension from 2-oxoadipate to 2-oxosuberate is followed by coenzyme B biosynthesis in methonogenic archaea.

Modules complete in this genome
- Citrate cycle, first carbon oxidation, oxaloacetate => 2-oxoglutarate (M00010)
- Citrate cycle, second carbon oxidation, 2-oxoglutarate => oxaloacetate (M00011)
- Pyruvate oxidation, pyruvate => acetyl-CoA (M00307)

Related pathways
- Citrate cycle (TCA cycle); Arginine biosynthesis; Alanine, aspartate and glutamate metabolism; Glycine, serine and threonine metabolism; Cysteine and methionine metabolism; Valine, leucine and isoleucine biosynthesis; Lysine degradation; Pyruvate metabolism; Propanoate metabolism
